Nucleotide interconversion in Lactobacillus ruminis DSM 20403 NBRC 102161
Subsystem of AGORA2 Lactobacillus ruminis DSM 20403 NBRC 102161, a genome-scale metabolic model of Lactobacillus ruminis DSM 20403 NBRC 102161, version 2.01. It holds 43 reactions and 25 genes.
Reactions are grouped by the subsystem they have in other AGORA2 strains.

1. Adenylate Kinase, EC 2.7.4.3
   AMP + ATP ⇌ 2 ADP  (cytoplasm)
   Genes: LRU01S_RS02195

2. Adenylate Cyclase, EC 4.6.1.1
   ATP → 3,5-cyclic AMP(1-) + Diphosphate  (cytoplasm)
   Genes: LRU01S_RS09500 or LRU01S_RS09500

3. ADPribose Diphosphatase, EC 3.6.1.13
   ADPribose + Water → AMP + 2 proton + alpha-D-Ribose 5-phosphate  (cytoplasm)
   Genes: LRU01S_RS02750

4. 3, 5-Bisphosphate Nucleotidase, EC 3.1.3.7, 3.1.3.97
   Water + adenosine 3,5-bismonophosphate(4-) → AMP + hydrogenphosphate  (cytoplasm)

5. ATPcytidine 5-Phosphotransferase, EC 2.7.1.213, 2.7.1.48
   ATP + Cytidine → ADP + CMP + proton  (cytoplasm)
   Genes: LRU01S_RS00950

6. cytidine kinase (GTP), EC 2.7.1.213, 2.7.1.48
   Cytidine + GTP → CMP + GDP + proton  (cytoplasm)
   Genes: LRU01S_RS00950

7. ITPcytidine 5-phosphotransferase, EC 2.7.4.14
   Cytidine + ITP(3-) → CMP + proton + IDP(3-)  (cytoplasm)
   Genes: LRU01S_RS00900

8. Cytidylate Kinase (CMP), EC 2.7.4.14, 2.7.4.25
   ATP + CMP ⇌ ADP + CDP  (cytoplasm)
   Genes: LRU01S_RS00900

9. Nucleoside-Diphosphate Kinase (ATP:CDP), EC 2.7.4.6
   ATP + CDP ⇌ ADP + CTP  (cytoplasm)

10. ribonucleoside-triphosphate reductase (CTP), EC 1.17.4.2
   CTP + Reduced thioredoxin → dCTP + Water + Oxidized thioredoxin  (cytoplasm)
   Genes: LRU01S_RS04375

11. Ribonucleoside-Diphosphate Reductase (CDP), EC 1.17.4.1
   CDP + Reduced thioredoxin → dCDP + Water + Oxidized thioredoxin  (cytoplasm)
   Genes: LRU01S_RS07635 and LRU01S_RS07630 and LRU01S_RS07625

12. Cytidylate Kinase (dCMP), EC 2.7.4.13, 2.7.4.14, 2.7.4.25
   ATP + dCMP ⇌ ADP + dCDP  (cytoplasm)
   Genes: LRU01S_RS00900

13. Deoxyadenosine Kinase, EC 2.7.1.145, 2.7.1.74, 2.7.1.76
   ATP + 2-deoxyadenosine → ADP + dAMP(2-) + proton  (cytoplasm)
   Genes: (LRU01S_RS09165 or LRU01S_RS02030) and (LRU01S_RS02030 or LRU01S_RS09165)

14. ATP:AMP Phosphotransferase Ec:2.7.4.11
   ATP + dAMP(2-) ⇌ ADP + dADP  (cytoplasm)
   Genes: LRU01S_RS02195

15. guanylate kinase (GMPdATP), EC 2.7.4.8
   dATP + GMP ⇌ dADP + GDP  (cytoplasm)
   Genes: LRU01S_RS00710 or LRU01S_RS04615

16. Deoxyuridine Kinase (ATP:Deoxyuridine), EC 2.7.1.145, 2.7.1.21
   ATP + Deoxyuridine → ADP + dUMP + proton  (cytoplasm)
   Genes: LRU01S_RS05130

17. Thymidylate Synthase, EC 2.1.1.45
   dUMP + 5,10-Methylenetetrahydrofolate → 7,8-Dihydrofolate + dTMP  (cytoplasm)
   Genes: LRU01S_RS08060

18. DTMP Kinase, EC 2.7.4.12, 2.7.4.13, 2.7.4.9
   ATP + dTMP → ADP + dTDP  (cytoplasm)
   Genes: LRU01S_RS07145

19. Nucleoside-Diphosphate Kinase (ATP:dTDP), EC 2.7.4.6
   ATP + dTDP ⇌ ADP + dTTP  (cytoplasm)

20. Guanosine ribohydrolase, EC 3.2.2.1
   Guanosine + Water → Guanine + D-ribose  (cytoplasm)
   Genes: LRU01S_RS06585 or LRU01S_RS06205 or LRU01S_RS00970

21. Inosine hydrolase, EC 3.2.2.8
   Water + Inosine → Hypoxanthine + D-ribose  (cytoplasm)
   Genes: LRU01S_RS00970 or LRU01S_RS06205 or LRU01S_RS06585

22. Nucleoside-Diphosphate Kinase (ATP:GDP), EC 2.7.4.6
   ATP + GDP ⇌ ADP + GTP  (cytoplasm)

23. Nucleoside-Diphosphate Kinase (ATP:UDP), EC 2.7.4.6
   ATP + UDP ⇌ ADP + UTP  (cytoplasm)

24. CTP Synthase (NH3), EC 6.3.4.2
   ATP + Ammonium + UTP → ADP + CTP + 2 proton + hydrogenphosphate  (cytoplasm)
   Genes: LRU01S_RS05230

25. UTPcytidine 5-phosphotransferase, EC 2.7.1.48
   Cytidine + UTP → CMP + proton + UDP  (cytoplasm)
   Genes: LRU01S_RS00950

26. ribonucleoside-triphosphate reductase (UTP), EC 1.17.4.2
   Reduced thioredoxin + UTP → dUTP + Water + Oxidized thioredoxin  (cytoplasm)
   Genes: LRU01S_RS04375

27. Ribonucleoside-Diphosphate Reductase (ADP), EC 1.17.4.1
   ADP + Reduced thioredoxin → dADP + Water + Oxidized thioredoxin  (cytoplasm)
   Genes: LRU01S_RS07635 and LRU01S_RS07630 and LRU01S_RS07625

28. Ribonucleoside-Diphosphate Reductase (GDP), EC 1.17.4.1
   GDP + Reduced thioredoxin → dGDP + Water + Oxidized thioredoxin  (cytoplasm)
   Genes: LRU01S_RS07635 and LRU01S_RS07630 and LRU01S_RS07625

29. Deoxyguanylate Kinase (dGMP:ATP), EC 2.7.4.12, 2.7.4.13, 2.7.4.8
   ATP + dGMP ⇌ ADP + dGDP  (cytoplasm)
   Genes: LRU01S_RS00710 or LRU01S_RS04615

30. Ribonucleoside-Diphosphate Reductase (UDP), EC 1.17.4.1
   Reduced thioredoxin + UDP → dUDP + Water + Oxidized thioredoxin  (cytoplasm)
   Genes: LRU01S_RS07625 and LRU01S_RS07635 and LRU01S_RS07630

31. ribonucleoside-triphosphate reductase (ATP), EC 1.17.4.2
   ATP + Reduced thioredoxin → dATP + Water + Oxidized thioredoxin  (cytoplasm)
   Genes: LRU01S_RS04375

32. ribonucleoside-triphosphate reductase (GTP), EC 1.17.4.2
   GTP + Reduced thioredoxin → dGTP + Water + Oxidized thioredoxin  (cytoplasm)
   Genes: LRU01S_RS04375

33. Nucleoside triphosphate tripolyhydrolase, EC 3.1.5.1
   dGTP + Water → Deoxyguanosine + triphosphate(5-)  (cytoplasm)
   Genes: LRU01S_RS05245

34. ATP:Deoxyguanosine 5-Phosphotransferase, EC 2.7.1.113
   ATP + Deoxyguanosine → ADP + dGMP + proton  (cytoplasm)
   Genes: (LRU01S_RS02030 or LRU01S_RS09165) and (LRU01S_RS02030 or LRU01S_RS09165)

35. adenylate kinase (Inorganic triphosphate), EC 2.7.4.3
   AMP + triphosphate(5-) ⇌ ADP + Diphosphate  (cytoplasm)
   Genes: LRU01S_RS02195

36. Thymidine Kinase (ATP:Thymidine), EC 2.7.1.145, 2.7.1.21
   ATP + Thymidine → ADP + dTMP + proton  (cytoplasm)
   Genes: LRU01S_RS05130

37. UMP Kinase, EC 2.7.4.14, 2.7.4.22, 2.7.4.4
   ATP + UMP ⇌ ADP + UDP  (cytoplasm)

38. Xanthosine hydrolase, EC 3.2.2.8
   Water + xanthosine → D-ribose + Xanthine  (cytoplasm)
   Genes: LRU01S_RS00970 or LRU01S_RS06585 or LRU01S_RS06205

39. Adenylosuccinate Synthase, EC 6.3.4.4
   L-aspartate + GTP + IMP → N6-(1,2-Dicarboxyethyl)-AMP + GDP + 2 proton + hydrogenphosphate  (cytoplasm)
   Genes: LRU01S_RS01605

40. Guanylate Kinase (GMP:ATP), EC 2.7.4.8
   ATP + GMP ⇌ ADP + GDP  (cytoplasm)
   Genes: LRU01S_RS00710 or LRU01S_RS04615

41. GMP Reductase, EC 1.7.1.7
   GMP + 2 proton + Nicotinamide adenine dinucleotide phosphate - reduced → IMP + Nicotinamide adenine dinucleotide phosphate + Ammonium  (cytoplasm)
   Genes: LRU01S_RS06280

42. IMP Dehydrogenase, EC 1.1.1.205
   Water + IMP + Nicotinamide adenine dinucleotide → proton + Nicotinamide adenine dinucleotide - reduced + Xanthosine 5-phosphate  (cytoplasm)
   Genes: LRU01S_RS07115

43. GMP Synthase, EC 6.3.5.2
   ATP + L-glutamine + Water + Xanthosine 5-phosphate → AMP + L-glutamate + GMP + 2 proton + Diphosphate  (cytoplasm)
   Genes: LRU01S_RS08875

Genes: LRU01S_RS02195, LRU01S_RS09500, LRU01S_RS02750, LRU01S_RS01605, LRU01S_RS05230, LRU01S_RS00950, LRU01S_RS00900, LRU01S_RS09165, LRU01S_RS02030, LRU01S_RS00710, LRU01S_RS04615, LRU01S_RS07145, LRU01S_RS05130, LRU01S_RS06280, LRU01S_RS08875, LRU01S_RS06585, LRU01S_RS06205, LRU01S_RS00970, LRU01S_RS07115, LRU01S_RS05245, LRU01S_RS07635, LRU01S_RS07630, LRU01S_RS07625, LRU01S_RS04375, LRU01S_RS08060